Histidine metabolism in Olsenella sp. kh2p3
Subsystem of 1797112.0 (lanl/friendlyNets), a genome-scale metabolic model of Olsenella sp. kh2p3. It holds 11 reactions and 11 genes.
The model file names no subsystems; reactions are grouped by the subsystem or pathway that their identifiers have in BiGG, VMH, KEGG or MetaCyc, so a group may be only a fragment of its pathway.

reaction | equation | compartment | EC | gene rule | PMID
5-Amino-2-oxopentanoate:2-oxoglutarate aminotransferase | L-histidinol-phosphate + 2-Oxoglutarate <=> imidazole acetol-phosphate + L-Glutamate | cytosol | 2.6.1.9 | MCR5392395.1 | -
1-(5-phospho-D-ribosyl)-ATP:diphosphate phospho-alpha-D-ribosyl-transferase | ATP + PRPP => Phosphoribosyl-ATP + PPi + H+ | cytosol | 2.4.2.17 | MCR5392397.1 or MCR5392397.1 | -
Phosphoribosyl-ATP pyrophosphohydrolase | H2O + Phosphoribosyl-ATP => PPi + 2 H+ + Phosphoribosyl-AMP | cytosol | 3.6.1.31 | MCR5392389.1 | -
1-(5-phospho-D-ribosyl)-AMP 1,6-hydrolase | Phosphoribosyl-AMP + H2O <=> phosphoribosylformiminoaicar-phosphate | cytosol | 3.5.4.19 | MCR5392390.1 | -
N-(5'-Phospho-D-ribosylformimino)-5-amino-1- (5''-phospho-D-ribosyl)-4-imidazolecarboxamide ketol-isomerase | H+ + phosphoribosylformiminoaicar-phosphate <=> phosphoribulosylformimino-AICAR-phosphate | cytosol | 5.3.1.16 | MCR5392392.1 | -
Imidazole-glycerol-3-phosphate synthase | L-Glutamine + phosphoribulosylformimino-AICAR-phosphate => D-erythro-imidazol-glycerol-phosphate + L-Glutamate + 2 H+ + AICAR | cytosol | 2.4.2.-, 4.1.3.-, 4.3.2.10 | MCR5392391.1 or MCR5392393.1 | -
D-erythro-1-(Imidazol-4-yl)glycerol 3-phosphate hydro-lyase | D-erythro-imidazol-glycerol-phosphate => H2O + imidazole acetol-phosphate | cytosol | 4.2.1.19 | MCR5392394.1 | -
L-Histidinol-phosphate phosphohydrolase | H2O + L-histidinol-phosphate => L-Histidinol + Phosphate | cytosol | 3.1.3.15 | MCR5393614.1 | -
L-Histidinol:NAD+ oxidoreductase | NAD + L-Histidinol <=> L-Histidinal + NADH + H+ | cytosol | 1.1.1.23 | MCR5392396.1 | -
L-Histidinal:NAD+ oxidoreductase | H2O + NAD + L-Histidinal => L-Histidine + NADH + 2 H+ | cytosol | 1.1.1.23 | MCR5392396.1 | -
Imidazole acetaldehyde:NAD+ oxidoreductase | Imidazole acetaldehyde + H2O + NAD => 4-Imidazoleacetate + NADH + 2 H+ | cytosol | 1.2.1.3 | MCR5393522.1 | -

Genes: MCR5392395.1, MCR5392397.1, MCR5393614.1, MCR5392396.1, MCR5392390.1, MCR5392392.1, MCR5392391.1, MCR5392393.1, MCR5393522.1, MCR5392389.1, MCR5392394.1